Gut microbiome atlas model msp_1156: Chlorocyclohexane and chlorobenzene degradation
Organism: Solobacterium moorei (metagenomic species pangenome msp_1156)
5 reactions.
The model file names no subsystems; reactions are grouped by the subsystem or pathway that their identifiers have in BiGG, VMH, KEGG or MetaCyc, so a group may be only a fragment of its pathway.

1. Chloroacetic acid halidohydrolase, EC 3.8.1.2, 3.8.1.3
   H2O + Chloroacetic acid <=> H+ + Cl- + Glycolate  (cytosol)

2. 1,3,4,6-Tetrachloro-1,4-cyclohexadiene chlorohydrolase, EC 3.8.1.5
   H2O + 1,3,4,6-Tetrachloro-1,4-cyclohexadiene <=> H+ + Cl- + 2,4,5-Trichloro-2,5-cyclohexadiene-1-ol  (cytosol)

3. rxn03671, EC 3.8.1.5
   H2O + 2,4,5-Trichloro-2,5-cyclohexadiene-1-ol <=> H+ + Cl- + 2,5-Dichloro-2,5-cyclohexadiene-1,4-diol  (cytosol)

4. beta-hexachlorocyclohexane halidohydrolase, EC 3.8.1.5
   H2O + beta-BHC <=> H+ + Cl- + beta-2,3,4,5,6-Pentachlorocyclohexanol  (cytosol)

5. beta-2,3,4,5,6-Pentachlorocyclohexanol halidohydrolase, EC 3.8.1.5
   H2O + beta-2,3,4,5,6-Pentachlorocyclohexanol <=> H+ + Cl- + beta-2,3,5,6-Tetrachloro-1,4-cyclohexanediol  (cytosol)